Folate biosynthesis - Sporosarcina sp. PTS2304
KEGG pathway spos00790
Organism: Sporosarcina sp. PTS2304 (Prokaryotes > Bacteria > Bacilli > Sporosarcina)
Genes are placed on KEGG's reference pathway by orthology. The organism may not use every step.
Only part of this genome's gene assignments is listed here.
Class: Metabolism > Metabolism of cofactors and vitamins

## Reactions
- GTP => Formamidopyrimidine nucleoside triphosphate. GTP + H2O <=> Formamidopyrimidine nucleoside triphosphate (R00428, EC 3.5.4.16). Catalysed by GTP cyclohydrolase IA: folE (DV702_03430).
- Formamidopyrimidine nucleoside triphosphate => 2,5-Diaminopyrimidine nucleoside triphosphate. Formamidopyrimidine nucleoside triphosphate + H2O <=> 2,5-Diaminopyrimidine nucleoside triphosphate + Formate (R05046, EC 3.5.4.16). Catalysed by GTP cyclohydrolase IA: folE.
- 2,5-Diaminopyrimidine nucleoside triphosphate <=> 2,5-Diamino-6-(5'-triphosphoryl-3',4'-trihydroxy-2'-oxopentyl)-amino-4-oxopyrimidine (R05048, EC 3.5.4.16). Catalysed by GTP cyclohydrolase IA: folE.
- 2,5-Diamino-6-(5'-triphosphoryl-3',4'-trihydroxy-2'-oxopentyl)-amino-4-oxopyrimidine => 7,8-Dihydroneopterin 3'-triphosphate. 7,8-Dihydroneopterin 3'-triphosphate + H2O <=> 2,5-Diamino-6-(5'-triphosphoryl-3',4'-trihydroxy-2'-oxopentyl)-amino-4-oxopyrimidine (R04639, EC 3.5.4.16). Catalysed by GTP cyclohydrolase IA: folE.
- 7,8-Dihydroneopterin => 6-(Hydroxymethyl)-7,8-dihydropterin. 7,8-Dihydroneopterin <=> Glycolaldehyde + 6-(Hydroxymethyl)-7,8-dihydropterin (R03504, EC 4.1.2.25). Catalysed by 7,8-dihydroneopterin aldolase/epimerase/oxygenase: folB (DV702_14105).
- 6-(Hydroxymethyl)-7,8-dihydropterin => 6-Hydroxymethyl-7,8-dihydropterin diphosphate. ATP + 6-(Hydroxymethyl)-7,8-dihydropterin <=> AMP + 6-Hydroxymethyl-7,8-dihydropterin diphosphate (R03503, EC 2.7.6.3). Catalysed by 2-amino-4-hydroxy-6-hydroxymethyldihydropteridine diphosphokinase: folK (DV702_14110).
- 6-(Hydroxymethyl)-7,8-dihydropterin => Dihydropteroate. 6-(Hydroxymethyl)-7,8-dihydropterin + 4-Aminobenzoate <=> Dihydropteroate + H2O (R03066, EC 2.5.1.15). Catalysed by dihydropteroate synthase: folP (DV702_14100).
- 6-Hydroxymethyl-7,8-dihydropterin diphosphate => Dihydropteroate. 6-Hydroxymethyl-7,8-dihydropterin diphosphate + 4-Aminobenzoate <=> Diphosphate + Dihydropteroate (R03067, EC 2.5.1.15). Catalysed by dihydropteroate synthase: folP.
- GTP => (8S)-3',8-Cyclo-7,8-dihydroguanosine 5'-triphosphate. GTP + S-Adenosyl-L-methionine + Reduced acceptor <=> (8S)-3',8-Cyclo-7,8-dihydroguanosine 5'-triphosphate + 5'-Deoxyadenosine + L-Methionine + Acceptor (R09394, EC 4.1.99.22). Catalysed by GTP 3',8-cyclase: moaA (DV702_15595).
- (8S)-3',8-Cyclo-7,8-dihydroguanosine 5'-triphosphate => Precursor Z. (8S)-3',8-Cyclo-7,8-dihydroguanosine 5'-triphosphate + H2O <=> Precursor Z + Diphosphate (R11372, EC 4.6.1.17). Catalysed by cyclic pyranopterin monophosphate synthase: moaC (DV702_15565).
- Molybdopterin => Adenylated molybdopterin. ATP + Molybdopterin <=> Diphosphate + Adenylated molybdopterin (R09726, EC 2.7.7.75). Catalysed by molybdopterin adenylyltransferase: DV702_15560.
- 7,8-Dihydroneopterin => 7,8-Dihydroxanthopterin. 7,8-Dihydroneopterin + Oxygen <=> 7,8-Dihydroxanthopterin + Formate + Glycolaldehyde (R11037, EC 1.13.11.81). Catalysed by 7,8-dihydroneopterin aldolase/epimerase/oxygenase: folB.
- 7,8-Dihydroneopterin <=> 7,8-Dihydromonapterin (R11073, EC 5.1.99.8). Catalysed by 7,8-dihydroneopterin aldolase/epimerase/oxygenase: folB.
- Chorismate => 4-Amino-4-deoxychorismate. Chorismate + 2 L-Glutamine + H2O <=> 4-Amino-4-deoxychorismate + 2 L-Glutamate + Ammonia (R12939, EC 2.6.1.123). Catalysed by 4-amino-4-deoxychorismate synthase (2-amino-4-deoxychorismate-forming) component I: DV702_14090.
